gmx (ericamanga/SoybeanSeedModel): genome-scale metabolic model of an organism or community that the file does not name
File SoyGEM_correct.mat in the GitHub repository ericamanga/SoybeanSeedModel.

The model has 3001 reactions, 2812 metabolites and 6127 genes. Metabolites by compartment: cytosol 2291, plastid 290, mitochondrion 137, peroxisome 74, vacuole 20.
The model file names no subsystems; reactions are grouped by the subsystem or pathway that their identifiers have in BiGG, VMH, KEGG or MetaCyc, so a group may be only a fragment of its pathway.

Subsystems (reactions, genes):
- Reactions with no subsystem: 2691, 6127
- Transport: 226, 0
- Exchange and demand reactions: 84, 0